streptorubin B biosynthesis in an organism or community that the file does not name
Subsystem of EL (cumbof/muODE), a genome-scale metabolic model of an organism or community that the file does not name. It holds 78 reactions and 10 genes.

1. Dodecanoyl-[acyl-carrier protein]:malonyl-CoA C-acyltransferase(decarboxylating, oxoacyl- and enoyl-reducing), EC 2.3.1.85, 2.3.1.86
   H+ + NADH + (2E)-Dodecenoyl-[acp] => NAD + Dodecanoyl-ACP  (cytosol)
   Genes: CP001726_1_1790 or CP001726_1_1815 or CP001726_1_1828 or CP001726_1_1850 or CP001726_1_1985 or CP001726_1_2874 or CP001726_1_3093
   KEGG R04724; MetaNetX MNXR109080

2. dodecanoyl-[acyl-carrier-protein]:malonyl-[acyl-carrier-protein] C-acyltransferase (decarboxylating), EC 2.3.1.85, 2.3.1.86
   H+ + Dodecanoyl-ACP + Malonyl-acyl-carrierprotein- => CO2 + 3-oxotetradecanoyl-acp + ACP  (cytosol)
   Genes: CP001726_1_1790 or CP001726_1_1815 or CP001726_1_1828 or CP001726_1_1850 or CP001726_1_1982 or CP001726_1_1983 or CP001726_1_2874 or CP001726_1_2883 or CP001726_1_3093
   KEGG R04726; MetaNetX MNXR109082

3. (3R)-3-Hydroxytetradecanoyl-[acyl-carrier-protein]:NADP+ oxidoreductase, EC 2.3.1.85, 2.3.1.86
   NADP + HMA <=> H+ + NADPH + 3-oxotetradecanoyl-acp  (cytosol)
   Genes: CP001726_1_1790 or CP001726_1_1815 or CP001726_1_1828 or CP001726_1_1850 or CP001726_1_1983 or CP001726_1_2874 or CP001726_1_3093
   KEGG R04566; MetaNetX MNXR94944

4. acetyl-CoA:[acyl-carrier-protein] S-acetyltransferase, EC 2.3.1.85, 2.3.1.86
   Acetyl-CoA + ACP <=> CoA + Acetyl-ACP  (cytosol)
   Genes: CP001726_1_1790 or CP001726_1_1815 or CP001726_1_1828 or CP001726_1_1850 or CP001726_1_1983 or CP001726_1_2874 or CP001726_1_2883 or CP001726_1_3093
   KEGG R01624; MetaNetX MNXR95376

5. Acyl-[acyl-carrier-protein]:malonyl-[acyl-carrier-protein] C-acyltransferase (decarboxylating), EC 2.3.1.85, 2.3.1.86
   H+ + Malonyl-acyl-carrierprotein- + Acetyl-ACP => CO2 + Acetoacetyl-ACP + ACP  (cytosol)
   Genes: CP001726_1_1790 or CP001726_1_1815 or CP001726_1_1828 or CP001726_1_1850 or CP001726_1_1982 or CP001726_1_1983 or CP001726_1_2874 or CP001726_1_2883 or CP001726_1_3093
   KEGG R04355; MetaNetX MNXR100912

6. (3R)-3-Hydroxybutanoyl-[acyl-carrier protein]:NADP+ oxidoreductase, EC 2.3.1.85, 2.3.1.86
   NADP + (R)-3-Hydroxybutanoyl-[acyl-carrier protein] <=> H+ + NADPH + Acetoacetyl-ACP  (cytosol)
   Genes: CP001726_1_1790 or CP001726_1_1815 or CP001726_1_1828 or CP001726_1_1850 or CP001726_1_1983 or CP001726_1_2874 or CP001726_1_3093
   KEGG R04533; MetaNetX MNXR94951

7. (3R)-3-Hydroxybutanoyl-[acyl-carrier-protein] hydro-lyase, EC 4.2.1.59
   (R)-3-Hydroxybutanoyl-[acyl-carrier protein] => H2O + But-2-enoyl-[acyl-carrier protein]  (cytosol)
   KEGG R04428; MetaNetX MNXR94886

8. Butyryl-[acyl-carrier protein]:malonyl-CoA C-acyltransferase(decarboxylating, oxoacyl- and enoyl-reducing), EC 2.3.1.85, 2.3.1.86
   H+ + NADH + But-2-enoyl-[acyl-carrier protein] => NAD + Butyryl-ACP  (cytosol)
   Genes: CP001726_1_1790 or CP001726_1_1815 or CP001726_1_1828 or CP001726_1_1850 or CP001726_1_1985 or CP001726_1_2874 or CP001726_1_3093
   KEGG R04429; MetaNetX MNXR108883

9. butyryl-[acyl-carrier protein]:malonyl-[acyl-carrier-protein] C-acyltransferase (decarboxylating), EC 2.3.1.85, 2.3.1.86
   H+ + Butyryl-ACP + Malonyl-acyl-carrierprotein- => CO2 + 3-Oxohexanoyl-[acp] + ACP  (cytosol)
   Genes: CP001726_1_1790 or CP001726_1_1815 or CP001726_1_1828 or CP001726_1_1850 or CP001726_1_1982 or CP001726_1_1983 or CP001726_1_2874 or CP001726_1_2883 or CP001726_1_3093
   KEGG R04952; MetaNetX MNXR109245

10. (3R)-3-Hydroxyhexanoyl-[acyl-carrier-protein]:NADP+ oxidoreductase, EC 2.3.1.85, 2.3.1.86
   NADP + D-3-Hydroxyhexanoyl-[acp] <=> H+ + NADPH + 3-Oxohexanoyl-[acp]  (cytosol)
   Genes: CP001726_1_1790 or CP001726_1_1815 or CP001726_1_1828 or CP001726_1_1850 or CP001726_1_1983 or CP001726_1_2874 or CP001726_1_3093
   KEGG R04953; MetaNetX MNXR94952

11. 3-hydroxyacyl-[acyl-carrier-protein] dehydratase (n-C4:0), EC 4.2.1.59
   (R)-3-Hydroxyacyl-[acyl-carrier protein] <=> H2O + But-2-enoyl-[acyl-carrier protein]  (cytosol)

12. (3R)-3-Hydroxybutanoyl-[acyl-carrier-protein] hydro-lyase, EC 2.3.1.85, 2.3.1.86
   D-3-Hydroxyhexanoyl-[acp] <=> H2O + (2E)-Hexenoyl-[acp]  (cytosol)
   Genes: CP001726_1_1790 or CP001726_1_1815 or CP001726_1_1828 or CP001726_1_1850 or CP001726_1_1983 or CP001726_1_2874 or CP001726_1_3093
   KEGG R04954; MetaNetX MNXR94887

13. Hexanoyl-[acyl-carrier protein]:malonyl-CoA C-acyltransferase(decarboxylating, oxoacyl- and enoyl-reducing), EC 2.3.1.85, 2.3.1.86
   H+ + NADH + (2E)-Hexenoyl-[acp] => NAD + Hexanoyl-ACP  (cytosol)
   Genes: CP001726_1_1790 or CP001726_1_1815 or CP001726_1_1828 or CP001726_1_1850 or CP001726_1_1985 or CP001726_1_2874 or CP001726_1_3093
   KEGG R04955; MetaNetX MNXR109246

14. hexanoyl-[acyl-carrier protein]:malonyl-[acyl-carrier-protein] C-acyltransferase (decarboxylating), EC 2.3.1.85, 2.3.1.86
   H+ + Hexanoyl-ACP + Malonyl-acyl-carrierprotein- => CO2 + 3-oxooctanoyl-acp + ACP  (cytosol)
   Genes: CP001726_1_1790 or CP001726_1_1815 or CP001726_1_1828 or CP001726_1_1850 or CP001726_1_1982 or CP001726_1_1983 or CP001726_1_2874 or CP001726_1_2883 or CP001726_1_3093
   KEGG R04957; MetaNetX MNXR109248

15. (3R)-3-Hydroxyoctanoyl-[acyl-carrier-protein]:NADP+ oxidoreductase, EC 2.3.1.85, 2.3.1.86
   NADP + (R)-3-Hydroxyoctanoyl-[acyl-carrier protein] <=> H+ + NADPH + 3-oxooctanoyl-acp  (cytosol)
   Genes: CP001726_1_1790 or CP001726_1_1815 or CP001726_1_1828 or CP001726_1_1850 or CP001726_1_1983 or CP001726_1_2874 or CP001726_1_3093
   KEGG R04536; MetaNetX MNXR94953

16. (3R)-3-Hydroxypalmitoyl-[acyl-carrier-protein] hydro-lyase, EC 2.3.1.85, 2.3.1.86
   R-3-hydroxypalmitoyl-acyl-carrierprotein- <=> H2O + (2E)-Hexadecenoyl-[acp]  (cytosol)
   Genes: CP001726_1_1790 or CP001726_1_1815 or CP001726_1_1828 or CP001726_1_1850 or CP001726_1_1983 or CP001726_1_2874 or CP001726_1_3093
   KEGG R04544; MetaNetX MNXR94881

17. Hexadecanoyl-[acyl-carrier protein]:malonyl-CoA C-acyltransferase(decarboxylating, oxoacyl- and enoyl-reducing), EC 2.3.1.85, 2.3.1.86
   H+ + NADH + (2E)-Hexadecenoyl-[acp] => NAD + hexadecanoyl-acp  (cytosol)
   Genes: CP001726_1_1790 or CP001726_1_1815 or CP001726_1_1828 or CP001726_1_1850 or CP001726_1_1985 or CP001726_1_2874 or CP001726_1_3093
   KEGG R04969; MetaNetX MNXR109258

18. trans hexadecenoyl-[acp] reductase, EC 1.3.1.9
   H+ + NADH + (2E)-Hexadecenoyl-[acp] => NAD + Palmitoyl-ACP  (cytosol)
   Genes: CP001726_1_1985

19. 3-oxoacyl-[acyl-carrier-protein] synthase (n-C18:0), EC 2.3.1.179, 2.3.1.41
   H+ + Malonyl-acyl-carrierprotein- + Palmitoyl-ACP => CO2 + ACP + 3-Oxooctadecanoyl-[acyl-carrier protein]  (cytosol)
   Genes: CP001726_1_1982

20. 3-oxoacyl-[acyl-carrier-protein] reductase (n-C18:0), EC 1.1.1.100
   H+ + NADPH + 3-Oxooctadecanoyl-[acyl-carrier protein] <=> NADP + R-3-Hydroxyoctadecanoyl-acyl-carrierprotein-  (cytosol)
   Genes: CP001726_1_1983

21. 3-hydroxyacyl-[acyl-carrier-protein] dehydratase (n-C18:0), EC 4.2.1.59
   R-3-Hydroxyoctadecanoyl-acyl-carrierprotein- => H2O + trans-octadec-2-enoyl-[acyl-carrier protein]  (cytosol)
   KEGG R07764; MetaNetX MNXR94883

22. (3R)-3-Hydroxybutanoyl-[acyl-carrier-protein] hydro-lyase, EC 2.3.1.85, 2.3.1.86
   (R)-3-Hydroxyoctanoyl-[acyl-carrier protein] => H2O + (2E)-Octenoyl-[acp]  (cytosol)
   Genes: CP001726_1_1790 or CP001726_1_1815 or CP001726_1_1828 or CP001726_1_1850 or CP001726_1_1983 or CP001726_1_2874 or CP001726_1_3093
   KEGG R04537; MetaNetX MNXR94888

23. Octanoyl-[acyl-carrier protein]:malonyl-CoA C-acyltransferase(decarboxylating, oxoacyl- and enoyl-reducing), EC 2.3.1.85, 2.3.1.86
   H+ + NADH + (2E)-Octenoyl-[acp] => NAD + Octanoyl-ACP  (cytosol)
   Genes: CP001726_1_1790 or CP001726_1_1815 or CP001726_1_1828 or CP001726_1_1850 or CP001726_1_1985 or CP001726_1_2874 or CP001726_1_3093
   KEGG R04958; MetaNetX MNXR109249

24. Octanoyl-[acyl-carrier protein]:malonyl-[acyl-carrier-protein] C-acyltransferase (decarboxylating), EC 2.3.1.85, 2.3.1.86
   H+ + Octanoyl-ACP + Malonyl-acyl-carrierprotein- => CO2 + 3-oxodecanoyl-acp + ACP  (cytosol)
   Genes: CP001726_1_1790 or CP001726_1_1815 or CP001726_1_1828 or CP001726_1_1850 or CP001726_1_1982 or CP001726_1_1983 or CP001726_1_2874 or CP001726_1_2883 or CP001726_1_3093
   KEGG R04960; MetaNetX MNXR109251

25. (3R)-3-Hydroxydecanoyl-[acyl-carrier-protein]:NADP+ oxidoreductase, EC 2.3.1.85, 2.3.1.86
   H+ + NADPH + 3-oxodecanoyl-acp => NADP + (R)-3-Hydroxydecanoyl-[acyl-carrier protein]  (cytosol)
   Genes: CP001726_1_1790 or CP001726_1_1815 or CP001726_1_1828 or CP001726_1_1850 or CP001726_1_1983 or CP001726_1_2874 or CP001726_1_3093
   KEGG R04534; MetaNetX MNXR94941

26. (3R)-3-Hydroxybutanoyl-[acyl-carrier-protein] hydro-lyase, EC 2.3.1.85, 2.3.1.86
   (R)-3-Hydroxydecanoyl-[acyl-carrier protein] <=> H2O + (2E)-Decenoyl-[acp]  (cytosol)
   Genes: CP001726_1_1790 or CP001726_1_1815 or CP001726_1_1828 or CP001726_1_1850 or CP001726_1_1983 or CP001726_1_2874 or CP001726_1_3093
   KEGG R04535; MetaNetX MNXR94876

27. Decanoyl-[acyl-carrier protein]:malonyl-CoA C-acyltransferase(decarboxylating, oxoacyl- and enoyl-reducing), EC 2.3.1.85, 2.3.1.86
   H+ + NADH + (2E)-Decenoyl-[acp] => NAD + Decanoyl-ACP  (cytosol)
   Genes: CP001726_1_1790 or CP001726_1_1815 or CP001726_1_1828 or CP001726_1_1850 or CP001726_1_1985 or CP001726_1_2874 or CP001726_1_3093
   KEGG R04961; MetaNetX MNXR109252

28. Decanoyl-[acyl-carrier protein]:malonyl-[acyl-carrier-protein] C-acyltransferase (decarboxylating), EC 2.3.1.85, 2.3.1.86
   H+ + Decanoyl-ACP + Malonyl-acyl-carrierprotein- => CO2 + 3-oxododecanoyl-acp + ACP  (cytosol)
   Genes: CP001726_1_1790 or CP001726_1_1815 or CP001726_1_1828 or CP001726_1_1850 or CP001726_1_1982 or CP001726_1_1983 or CP001726_1_2874 or CP001726_1_2883 or CP001726_1_3093
   KEGG R04963; MetaNetX MNXR109254

29. (3R)-3-Hydroxydodecanoyl-[acyl-carrier-protein]:NADP+ oxidoreductase, EC 2.3.1.85, 2.3.1.86
   NADP + D-3-Hydroxydodecanoyl-[acp] <=> H+ + NADPH + 3-oxododecanoyl-acp  (cytosol)
   Genes: CP001726_1_1790 or CP001726_1_1815 or CP001726_1_1828 or CP001726_1_1850 or CP001726_1_1983 or CP001726_1_2874 or CP001726_1_3093
   KEGG R04964; MetaNetX MNXR94942

30. (3R)-3-Hydroxypalmitoyl-[acyl-carrier-protein] hydro-lyase, EC 2.3.1.85, 2.3.1.86
   HMA <=> H2O + (2E)-Tetradecenoyl-[acp]  (cytosol)
   Genes: CP001726_1_1790 or CP001726_1_1815 or CP001726_1_1828 or CP001726_1_1850 or CP001726_1_1983 or CP001726_1_2874 or CP001726_1_3093
   KEGG R04568; MetaNetX MNXR94879

31. Tetradecanoyl-[acyl-carrier protein]:malonyl-CoA C-acyltransferase(decarboxylating, oxoacyl- and enoyl-reducing), EC 2.3.1.85, 2.3.1.86
   H+ + NADH + (2E)-Tetradecenoyl-[acp] => NAD + Myristoyl-ACP  (cytosol)
   Genes: CP001726_1_1790 or CP001726_1_1815 or CP001726_1_1828 or CP001726_1_1850 or CP001726_1_1985 or CP001726_1_2874 or CP001726_1_3093
   KEGG R04966; MetaNetX MNXR109255

32. Tetradecanoyl-[acyl-carrier protein]:malonyl-[acyl-carrier-protein] C-acyltransferase (decarboxylating), EC 2.3.1.85, 2.3.1.86
   H+ + Myristoyl-ACP + Malonyl-acyl-carrierprotein- => CO2 + 3-oxohexadecanoyl-acp + ACP  (cytosol)
   Genes: CP001726_1_1790 or CP001726_1_1815 or CP001726_1_1828 or CP001726_1_1850 or CP001726_1_1982 or CP001726_1_1983 or CP001726_1_2874 or CP001726_1_2883 or CP001726_1_3093
   KEGG R04968; MetaNetX MNXR109257

33. (3R)-3-Hydroxypalmitoyl-[acyl-carrier-protein]:NADP+ oxidoreductase, EC 2.3.1.85, 2.3.1.86
   NADP + R-3-hydroxypalmitoyl-acyl-carrierprotein- <=> H+ + NADPH + 3-oxohexadecanoyl-acp  (cytosol)
   Genes: CP001726_1_1790 or CP001726_1_1815 or CP001726_1_1828 or CP001726_1_1850 or CP001726_1_1983 or CP001726_1_2874 or CP001726_1_3093
   KEGG R04543; MetaNetX MNXR94946

34. 4-methyl-3-oxo-hexanoyl-ACP:NADP+ oxidoreductase, EC 1.1.1.100
   H+ + NADPH + 4-methyl-3-oxo-hexanoyl-ACP <=> NADP + 4-methyl-3-hydroxy-hexanoyl-ACP  (cytosol)
   Genes: CP001726_1_1983

35. 6-methyl-3-oxo-octanoyl-ACP:NADP+ oxidoreductase, EC 1.1.1.100
   H+ + NADPH + 6-methyl-3-oxo-octanoyl-ACP <=> NADP + 6-methyl-3-hydroxy-octanoyl-ACP  (cytosol)
   Genes: CP001726_1_1983

36. 8-methyl-3-oxo-decanoyl-ACP:NADP+ oxidoreductase, EC 1.1.1.100
   H+ + NADPH + 8-methyl-3-oxo-decanoyl-ACP <=> NADP + 8-methyl-3-hydroxy-decanoyl-ACP  (cytosol)
   Genes: CP001726_1_1983

37. 10-methyl-3-oxo-dodecanoyl-ACP:NADP+ oxidoreductase, EC 1.1.1.100
   H+ + NADPH + 10-methyl-3-oxo-dodecanoyl-ACP <=> NADP + 10-methyl-3-hydroxy-dodecanoyl-ACP  (cytosol)
   Genes: CP001726_1_1983

38. 12-methyl-3-oxo-tetra-decanoyl-ACP:NADP+ oxidoreductase, EC 1.1.1.100
   H+ + NADPH + 12-methyl-3-oxo-tetra-decanoyl-ACP <=> NADP + 12-methyl-3-hydroxy-tetra-decanoyl-ACP  (cytosol)
   Genes: CP001726_1_1983

39. 14-methyl-3-oxo-hexa-decanoyl-ACP:NADP+ oxidoreductase, EC 1.1.1.100
   H+ + NADPH + 14-methyl-3-oxo-hexa-decanoyl-ACP <=> NADP + 14-methyl-3-hydroxy-hexa-decanoyl-ACP  (cytosol)
   Genes: CP001726_1_1983

40. 5-methyl-3-oxo-hexanoyl-ACP:NADP+ oxidoreductase, EC 1.1.1.100
   H+ + NADPH + 5-methyl-3-oxo-hexanoyl-ACP <=> NADP + 5-methyl-3-hydroxy-hexanoyl-ACP  (cytosol)
   Genes: CP001726_1_1983

41. 7-methyl-3-oxo-octanoyl-ACP:NADP+ oxidoreductase, EC 1.1.1.100
   H+ + NADPH + 7-methyl-3-oxo-octanoyl-ACP <=> NADP + 7-methyl-3-hydroxy-octanoyl-ACP  (cytosol)
   Genes: CP001726_1_1983

42. 9-methyl-3-oxo-decanoyl-ACP:NADP+ oxidoreductase, EC 1.1.1.100
   H+ + NADPH + 9-methyl-3-oxo-decanoyl-ACP <=> NADP + 9-methyl-3-hydroxy-decanoyl-ACP  (cytosol)
   Genes: CP001726_1_1983

43. 11-methyl-3-oxo-dodecanoyl-ACP:NADP+ oxidoreductase, EC 1.1.1.100
   H+ + NADPH + 11-methyl-3-oxo-dodecanoyl-ACP <=> NADP + 11-methyl-3-hydroxy-dodecanoyl-ACP  (cytosol)
   Genes: CP001726_1_1983

44. 13-methyl-3-oxo-tetra-decanoyl-ACP:NADP+ oxidoreductase, EC 1.1.1.100
   H+ + NADPH + 13-methyl-3-oxo-tetra-decanoyl-ACP <=> NADP + 13-methyl-3-hydroxy-tetra-decanoyl-ACP  (cytosol)
   Genes: CP001726_1_1983

45. 15-methyl-3-oxo-hexa-decanoyl-ACP:NADP+ oxidoreductase, EC 1.1.1.100
   H+ + NADPH + 15-methyl-3-oxo-hexa-decanoyl-ACP <=> NADP + 15-methyl-3-hydroxy-hexa-decanoyl-ACP  (cytosol)
   Genes: CP001726_1_1983

46. 4-methyl-3-oxo-pentanoyl-ACP:NADP+ oxidoreductase, EC 1.1.1.100
   H+ + NADPH + 4-methyl-3-oxo-pentanoyl-ACP <=> NADP + 4-methyl-3-hydroxy-pentanoyl-ACP  (cytosol)
   Genes: CP001726_1_1983

47. 6-methyl-3-oxo-heptanoyl-ACP:NADP+ oxidoreductase, EC 1.1.1.100
   H+ + NADPH + 6-methyl-3-oxo-heptanoyl-ACP <=> NADP + 6-methyl-3-hydroxy-heptanoyl-ACP  (cytosol)
   Genes: CP001726_1_1983

48. 8-methyl-3-oxo-nonanoyl-ACP:NADP+ oxidoreductase, EC 1.1.1.100
   H+ + NADPH + 8-methyl-3-oxo-nonanoyl-ACP <=> NADP + 8-methyl-3-hydroxy-nonanoyl-ACP  (cytosol)
   Genes: CP001726_1_1983

49. 10-methyl-3-oxo-undecanoyl-ACP:NADP+ oxidoreductase, EC 1.1.1.100
   H+ + NADPH + 10-methyl-3-oxo-undecanoyl-ACP <=> NADP + 10-methyl-3-hydroxy-undecanoyl-ACP  (cytosol)
   Genes: CP001726_1_1983

50. 12-methyl-3-oxo-tridecanoyl-ACP:NADP+ oxidoreductase, EC 1.1.1.100
   H+ + NADPH + 12-methyl-3-oxo-tridecanoyl-ACP <=> NADP + 12-methyl-3-hydroxy-tridecanoyl-ACP  (cytosol)
   Genes: CP001726_1_1983

51. 14-methyl-3-oxo-pentadecanoyl-ACP:NADP+ oxidoreductase, EC 1.1.1.100
   H+ + NADPH + 14-methyl-3-oxo-pentadecanoyl-ACP <=> NADP + 14-methyl-3-hydroxy-pentadecanoyl-ACP  (cytosol)
   Genes: CP001726_1_1983

52. 3-Hydroxyoctodecanoyl-ACP:NADP+ oxidoreductase, EC 1.1.1.100
   H+ + NADPH + 3-Oxooctodecanoyl-ACP <=> NADP + 3-Hydroxyoctodecanoyl-ACP  (cytosol)
   Genes: CP001726_1_1983

53. acyl-[acyl-carrier-protein]:NAD+ oxidoreductase, EC 1.3.1.9
   H+ + NADH + trans-2,3-Dehydroacyl-[acyl-carrier protein] => NAD + Acyl-[acyl-carrier protein]  (cytosol)
   Genes: CP001726_1_1985
   KEGG R01403; MetaNetX MNXR106970

54. (3R)-3-Hydroxypalmitoyl-[acyl-carrier protein] hydro-lyase, EC 4.2.1.59
   R-3-hydroxypalmitoyl-acyl-carrierprotein- <=> H2O + 2-Hexadecenoyl-[acyl-carrier protein]  (cytosol)

55. rxn07579, EC 1.3.1.9
   H+ + NADH + (2E)-Octadecenoyl-[acp] => NAD + Stearoyl-[acyl-carrier protein]  (cytosol)
   Genes: CP001726_1_1985
   KEGG R07765; MetaNetX MNXR111353

56. 3-oxoacyl-[acyl-carrier-protein] synthase (n-C12:1), EC 2.3.1.179, 2.3.1.41
   H+ + Malonyl-acyl-carrierprotein- + cis-dec-3-enoyl-[acyl-carrier protein] => CO2 + ACP + 3-oxo-cis-dodec-5-enoyl-[acyl-carrier protein]  (cytosol)
   Genes: CP001726_1_1982

57. 3-oxoacyl-[acyl-carrier-protein] reductase (n-C12:1), EC 1.1.1.100
   H+ + NADPH + 3-oxo-cis-dodec-5-enoyl-[acyl-carrier protein] <=> NADP + (R)-3-hydroxy-cis-dodec-5-enoyl-[acyl-carrier protein]  (cytosol)
   Genes: CP001726_1_1983

58. 3-hydroxyacyl-[acyl-carrier-protein] dehydratase (n-C12:1), EC 4.2.1.59
   (R)-3-hydroxy-cis-dodec-5-enoyl-[acyl-carrier protein] => H2O + trans-3-cis-5-dodecenoyl-[acyl-carrier protein]  (cytosol)

59. enoyl-[acyl-carrier-protein] reductase (NADH) (n-C12:1), EC 1.3.1.9
   H+ + NADH + trans-3-cis-5-dodecenoyl-[acyl-carrier protein] <=> NAD + cis-dodec-5-enoyl-[acyl-carrier protein]  (cytosol)
   Genes: CP001726_1_1985

60. 3-oxoacyl-[acyl-carrier-protein] synthase (n-C14:1), EC 2.3.1.179, 2.3.1.41
   H+ + Malonyl-acyl-carrierprotein- + cis-dodec-5-enoyl-[acyl-carrier protein] => CO2 + ACP + 3-oxo-cis-myristol-7-eoyl-[acyl-carrier protein]  (cytosol)
   Genes: CP001726_1_1982

61. 3-oxoacyl-[acyl-carrier-protein] reductase (n-C14:1), EC 1.1.1.100
   H+ + NADPH + 3-oxo-cis-myristol-7-eoyl-[acyl-carrier protein] <=> NADP + (R)-3-hydroxy-cis-myristol-7-eoyl-[acyl-carrier protein]  (cytosol)
   Genes: CP001726_1_1983

62. 3-hydroxyacyl-[acyl-carrier-protein] dehydratase (n-C14:1), EC 4.2.1.59
   (R)-3-hydroxy-cis-myristol-7-eoyl-[acyl-carrier protein] => H2O + trans-3-cis-7-myristoleoyl-[acyl-carrier protein]  (cytosol)

63. enoyl-[acyl-carrier-protein] reductase (NADH) (n-C14:1), EC 1.3.1.9
   H+ + NADH + trans-3-cis-7-myristoleoyl-[acyl-carrier protein] <=> NAD + Tetradecenoyl-ACP  (cytosol)
   Genes: CP001726_1_1985

64. 3-oxoacyl-[acyl-carrier-protein] synthase (n-C16:1), EC 2.3.1.179, 2.3.1.41
   H+ + Malonyl-acyl-carrierprotein- + Tetradecenoyl-ACP => CO2 + ACP + 3-oxo-cis-palm-9-eoyl-[acyl-carrier protein]  (cytosol)
   Genes: CP001726_1_1982

65. 3-oxoacyl-[acyl-carrier-protein] reductase (n-C16:1), EC 1.1.1.100
   H+ + NADPH + 3-oxo-cis-palm-9-eoyl-[acyl-carrier protein] <=> NADP + (R)-3-hydroxy-cis-palm-9-eoyl-[acyl-carrier protein]  (cytosol)
   Genes: CP001726_1_1983

66. 3-hydroxyacyl-[acyl-carrier-protein] dehydratase (n-C16:1), EC 4.2.1.59
   (R)-3-hydroxy-cis-palm-9-eoyl-[acyl-carrier protein] => H2O + trans-3-cis-9-palmitoleoyl-[acyl-carrier protein]  (cytosol)

67. enoyl-[acyl-carrier-protein] reductase (NADH) (n-C16:1), EC 1.3.1.9
   H+ + NADH + trans-3-cis-9-palmitoleoyl-[acyl-carrier protein] <=> NAD + Hexadecenoyl-ACP  (cytosol)
   Genes: CP001726_1_1985

68. 3-oxoacyl-[acyl-carrier-protein] synthase (n-C18:1), EC 2.3.1.179, 2.3.1.41
   H+ + Malonyl-acyl-carrierprotein- + Hexadecenoyl-ACP => CO2 + ACP + 3-oxo-cis-vacc-11-enoyl-[acyl-carrier protein]  (cytosol)
   Genes: CP001726_1_1982

69. 3-oxoacyl-[acyl-carrier-protein] reductase (n-C18:1), EC 1.1.1.100
   H+ + NADPH + 3-oxo-cis-vacc-11-enoyl-[acyl-carrier protein] <=> NADP + (R)-3-hydroxy-cis-vacc-11-enoyl-[acyl-carrier protein]  (cytosol)
   Genes: CP001726_1_1983

70. 3-hydroxyacyl-[acyl-carrier-protein] dehydratase (n-C18:1), EC 4.2.1.59
   (R)-3-hydroxy-cis-vacc-11-enoyl-[acyl-carrier protein] => H2O + trans-3-cis-11-vacceoyl-[acyl-carrier protein]  (cytosol)

71. enoyl-[acyl-carrier-protein] reductase (NADH) (n-C18:1), EC 1.3.1.9
   H+ + NADH + trans-3-cis-11-vacceoyl-[acyl-carrier protein] <=> NAD + Octadecenoyl-ACP  (cytosol)
   Genes: CP001726_1_1985

72. beta-ketoacyl-ACP synthase (2), EC 2.3.1.180
   H+ + Acetyl-CoA + Malonyl-acyl-carrierprotein- => CO2 + CoA + Acetoacetyl-ACP  (cytosol)
   Genes: CP001726_1_2883
   KEGG R10707; MetaNetX MNXR100913

73. b-ketoacyl synthetase (Iso-C14:0), EC 2.3.1.179, 2.3.1.41
   12 H+ + 8 NADPH + 4 Malonyl-acyl-carrierprotein- + Iso-C6:0 ACP => 4 CO2 + 4 H2O + 8 NADP + 4 ACP + Iso-C14:0 ACP  (cytosol)
   Genes: CP001726_1_1982

74. b-ketoacyl synthetase (Iso-C15:0), EC 2.3.1.179, 2.3.1.41
   12 H+ + 8 NADPH + 4 Malonyl-acyl-carrierprotein- + Iso-C7:0 ACP => 4 CO2 + 4 H2O + 8 NADP + 4 ACP + iso-C15:0 ACP  (cytosol)
   Genes: CP001726_1_1982

75. b-ketoacyl synthetase (C15:0), EC 2.3.1.179, 2.3.1.41
   15 H+ + 10 NADPH + 5 Malonyl-acyl-carrierprotein- + Fatty Acid (n-C5:0 ACP) => 5 CO2 + 5 H2O + 10 NADP + 5 ACP + pentadecanoyl-ACP (n-C15:0ACP)  (cytosol)
   Genes: CP001726_1_1982

76. b-ketoacyl synthetase (Iso-C16:0), EC 2.3.1.179, 2.3.1.41
   15 H+ + 10 NADPH + 5 Malonyl-acyl-carrierprotein- + Iso-C6:0 ACP => 5 CO2 + 5 H2O + 10 NADP + 5 ACP + Iso-C16:0 ACP  (cytosol)
   Genes: CP001726_1_1982

77. b-ketoacyl synthetase (C17:0), EC 2.3.1.179, 2.3.1.41
   18 H+ + 12 NADPH + 6 Malonyl-acyl-carrierprotein- + Fatty Acid (n-C5:0 ACP) => 6 CO2 + 6 H2O + 12 NADP + 6 ACP + heptadecanoyl-ACP (n-C17:0ACP)  (cytosol)
   Genes: CP001726_1_1982

78. MALONYL-ACPDECARBOX-RXN, EC 2.3.1.179, 2.3.1.41
   H+ + Malonyl-acyl-carrierprotein- => CO2 + Acetyl-ACP  (cytosol)
   Genes: CP001726_1_1982

Genes: CP001726_1_1790, CP001726_1_1815, CP001726_1_1828, CP001726_1_1850, CP001726_1_1985, CP001726_1_2874, CP001726_1_3093, CP001726_1_1983, CP001726_1_1982, CP001726_1_2883